Pathway: Microbial metabolism in diverse environments - Bradyrhizobium xenonodulans (part 2 of 2)
KEGG pathway bxn01120
Organism: Bradyrhizobium xenonodulans (Prokaryotes > Bacteria > Alphaproteobacteria > Bradyrhizobium)
Derived from the reference map by orthology, which does not show that the pathway is active here.
Only part of this genome's gene assignments is listed here.

[Further reactions]
- 4-Aminobutanoate <=> Succinate semialdehyde. 4-Aminobutanoate + Pyruvate <=> Succinate semialdehyde + L-Alanine (R10178, EC 2.6.1.96). Catalysed by 4-aminobutyrate---pyruvate transaminase: I3J27_16800.
- L-Glutamate <=> L-Glutamyl-tRNA(Glu). tRNA(Glu) + L-Glutamate + ATP <=> L-Glutamyl-tRNA(Glu) + Diphosphate + AMP (R05578, EC 6.1.1.17). Catalysed by glutamyl-tRNA synthetase: gltX (I3J27_20515).
- 5-Aminolevulinate <=> Porphobilinogen. 2 5-Aminolevulinate <=> Porphobilinogen + 2 H2O (R00036, EC 4.2.1.24). Catalysed by porphobilinogen synthase: hemB (I3J27_21735).
- Porphobilinogen <=> Hydroxymethylbilane. 4 Porphobilinogen + H2O <=> Hydroxymethylbilane + 4 Ammonia (R00084, EC 2.5.1.61). Catalysed by hydroxymethylbilane synthase: hemC (I3J27_08115).
- Uroporphyrinogen III <=> Precorrin 2. 2 S-Adenosyl-L-methionine + Uroporphyrinogen III <=> 2 S-Adenosyl-L-homocysteine + Precorrin 2 (R03194, EC 2.1.1.107). Catalysed by uroporphyrin-III C-methyltransferase / precorrin-2 dehydrogenase / sirohydrochlorin ferrochelatase: cysG (I3J27_35575); uroporphyrin-III C-methyltransferase: cobA (I3J27_12780).
- Precorrin 2 <=> Sirohydrochlorin. Precorrin 2 + NAD+ <=> Sirohydrochlorin + NADH + H+ (R03947, EC 1.3.1.76). Catalysed by uroporphyrin-III C-methyltransferase / precorrin-2 dehydrogenase / sirohydrochlorin ferrochelatase: cysG.
- Isocitrate <=> Glyoxylate. Isocitrate <=> Succinate + Glyoxylate (R00479, EC 4.1.3.1). Catalysed by isocitrate/methylisocitrate lyase: I3J27_08400.
- 3-Phospho-D-glycerate <=> 3-Phosphonooxypyruvate. 3-Phospho-D-glycerate + NAD+ <=> 3-Phosphonooxypyruvate + NADH + H+ (R01513, EC 1.1.1.95). Catalysed by D-3-phosphoglycerate dehydrogenase / 2-oxoglutarate reductase: I3J27_31255.
- D-Fructose 6-phosphate <=> D-Erythrose 4-phosphate. D-Fructose 6-phosphate + Orthophosphate <=> Acetyl phosphate + D-Erythrose 4-phosphate + H2O (R00761, EC 4.1.2.22). Catalysed by xylulose-5-phosphate/fructose-6-phosphate phosphoketolase: I3J27_08810.
- L-Serine <=> O-Acetyl-L-serine. L-Serine + Acetyl-CoA <=> O-Acetyl-L-serine + CoA (R00586, EC 2.3.1.30). Catalysed by serine O-acetyltransferase: cysE (I3J27_24025).
- Hydrogen sulfide + O-Acetyl-L-serine <=> Acetate + L-Cysteine. O-Acetyl-L-serine + Hydrogen sulfide <=> L-Cysteine + Acetate (R00897, EC 2.5.1.47). Catalysed by cysteine synthase: I3J27_02670, I3J27_18645.
- L-Serine <=> 5,10-Methylenetetrahydromethanopterin. L-Serine + 5,6,7,8-Tetrahydromethanopterin <=> 5,10-Methylenetetrahydromethanopterin + Glycine + H2O (R09099, EC 2.1.2.1). Catalysed by glycine hydroxymethyltransferase: I3J27_21710.
- 2-Phospho-D-glycerate <=> 3-Phospho-D-glycerate (R01518, EC 5.4.2.11). Catalysed by 2,3-bisphosphoglycerate-dependent phosphoglycerate mutase: I3J27_00740.
- Homogentisate <=> 4-Maleylacetoacetate. Homogentisate + Oxygen <=> 4-Maleylacetoacetate (R02519, EC 1.13.11.5). Catalysed by homogentisate 1,2-dioxygenase: hmgA (I3J27_02490).
- 4-Maleylacetoacetate <=> 4-Fumarylacetoacetate (R03181, EC 5.2.1.2). Catalysed by maleylacetoacetate isomerase: maiA (I3J27_03280).
- Benzene-1,2,4-triol <=> 2-Maleylacetate. Benzene-1,2,4-triol + Oxygen <=> 2-Maleylacetate (R03891, EC 1.13.11.37). Catalysed by hydroxyquinol 1,2-dioxygenase: I3J27_10360, I3J27_13025.
- Benzene-1,2,4-triol <=> 3-Hydroxy-cis,cis-muconate. Benzene-1,2,4-triol + Oxygen <=> 3-Hydroxy-cis,cis-muconate (R04061, EC 1.13.11.37). Catalysed by hydroxyquinol 1,2-dioxygenase: I3J27_10360, I3J27_13025.
- 3,4-Dihydroxybenzoate <=> 3-Carboxy-cis,cis-muconate. 3,4-Dihydroxybenzoate + Oxygen <=> 3-Carboxy-cis,cis-muconate (R01631, EC 1.13.11.3). Catalysed by protocatechuate 3,4-dioxygenase, alpha subunit: pcaG (I3J27_07495), pcaG (I3J27_38365); protocatechuate 3,4-dioxygenase, beta subunit: pcaH (I3J27_07490), pcaH (I3J27_38370).
- Formate <=> CO2. Formate + NAD+ <=> H+ + CO2 + NADH (R00519, EC 1.17.1.9). Catalysed by formate dehydrogenase major subunit: fdhF (I3J27_07415), fdhF (I3J27_12035), I3J27_14440; formate dehydrogenase iron-sulfur subunit: I3J27_12040, fdh3B (I3J27_14445); formate dehydrogenase subunit delta: I3J27_12025; formate dehydrogenase subunit gamma: I3J27_12045, I3J27_14450; formate dehydrogenase beta subunit: I3J27_07410.
- 4-Hydroxybenzoate <=> 3,4-Dihydroxybenzoate. 4-Hydroxybenzoate + Oxygen + NADPH + H+ <=> 3,4-Dihydroxybenzoate + NADP+ + H2O (R01298, EC 1.14.13.2). Catalysed by p-hydroxybenzoate 3-monooxygenase: pobA (I3J27_07510), pobA (I3J27_36035).
- 4-Hydroxybenzoate <=> 4-Hydroxybenzoyl-CoA. ATP + 4-Hydroxybenzoate + CoA <=> AMP + Diphosphate + 4-Hydroxybenzoyl-CoA (R01300, EC 6.2.1.27). Catalysed by 4-hydroxybenzoate-CoA ligase: I3J27_37575.
- Benzoyl-CoA <=> 2,3-Epoxy-2,3-dihydrobenzoyl-CoA. Benzoyl-CoA + NADPH + H+ + Oxygen <=> 2,3-Epoxy-2,3-dihydrobenzoyl-CoA + NADP+ + H2O (R09555, EC 1.14.13.208). Catalysed by benzoyl-CoA 2,3-epoxidase subunit B: boxB (I3J27_37555).
- 4-Hydroxybenzoate <=> 4-Hydroxybenzoyl-CoA. 4-Hydroxybenzoyl-CoA + H2O <=> 4-Hydroxybenzoate + CoA (R01301, EC 3.1.2.23). Catalysed by 4-hydroxybenzoyl-CoA thioesterase: I3J27_13620, I3J27_36080.
- Benzoate <=> Benzoyl-CoA. ATP + Benzoate + CoA <=> AMP + Diphosphate + Benzoyl-CoA (R01422, EC 6.2.1.25). Catalysed by 4-hydroxybenzoate-CoA ligase: I3J27_37575.
- 2,3-Dihydroxytoluene <=> 2-Hydroxy-6-keto-2,4-heptadienoate. 2,3-Dihydroxytoluene + Oxygen <=> 2-Hydroxy-6-keto-2,4-heptadienoate (R04089, EC 1.13.11.2). Catalysed by catechol 2,3-dioxygenase: I3J27_06450, I3J27_37890.
- Formaldehyde <=> S-(Hydroxymethyl)glutathione. Glutathione + Formaldehyde <=> S-(Hydroxymethyl)glutathione (R06982, EC 4.4.1.22). Catalysed by S-(hydroxymethyl)glutathione synthase: gfa (I3J27_27110).
- S-(Hydroxymethyl)glutathione <=> S-Formylglutathione. S-(Hydroxymethyl)glutathione + NAD+ <=> S-Formylglutathione + NADH + H+ (R06983, EC 1.1.1.284). Catalysed by S-(hydroxymethyl)glutathione dehydrogenase / alcohol dehydrogenase: I3J27_27105.
- S-Formylglutathione <=> Formate. S-Formylglutathione + H2O <=> Formate + Glutathione (R00527, EC 3.1.2.12). Catalysed by S-formylglutathione hydrolase: fghA (I3J27_26950).
- L-Aspartate 4-semialdehyde <=> (2S,4S)-4-Hydroxy-2,3,4,5-tetrahydrodipicolinate. L-Aspartate 4-semialdehyde + Pyruvate <=> (2S,4S)-4-Hydroxy-2,3,4,5-tetrahydrodipicolinate + H2O (R10147, EC 4.3.3.7). Catalysed by 4-hydroxy-tetrahydrodipicolinate synthase: I3J27_22850.
- 2-Oxohept-3-enedioate <=> 2,4-Dihydroxyhept-2-enedioate. 2-Oxohept-3-enedioate + H2O <=> 2,4-Dihydroxyhept-2-enedioate (R04132, EC 4.2.1.-). Catalysed by 2-oxo-hept-3-ene-1,7-dioate hydratase: hpaH (I3J27_11160), hpaH (I3J27_36545).
- 3-Hydroxypimeloyl-CoA <=> 3-Oxopimeloyl-CoA. 3-Hydroxypimeloyl-CoA + NAD+ <=> 3-Oxopimeloyl-CoA + NADH + H+ (R05305, EC 1.1.1.35). Catalysed by 3-hydroxyacyl-CoA dehydrogenase / enoyl-CoA hydratase / 3-hydroxybutyryl-CoA epimerase: I3J27_03640, I3J27_08270; 3-hydroxyacyl-CoA dehydrogenase: I3J27_33775, I3J27_35945.
- Xanthine <=> Urate. Xanthine + NAD+ + H2O <=> Urate + NADH + H+ (R02103, EC 1.17.1.4). Catalysed by xanthine dehydrogenase YagS FAD-binding subunit: I3J27_06935; xanthine dehydrogenase YagT iron-sulfur-binding subunit: I3J27_08150, paoA (I3J27_11555).
- (S)-Allantoin <=> Allantoate. (S)-Allantoin + H2O <=> Allantoate (R02425, EC 3.5.2.5). Catalysed by allantoinase: I3J27_32555; allantoinase: puuE (I3J27_26810).
- Urea <=> HCO3- + Ammonia. Urea + 2 H2O <=> HCO3- + 2 Ammonia (R13420, EC 3.5.1.5). Catalysed by urease subunit alpha: ureC (I3J27_35675).
- Ammonia <=> L-Glutamine. ATP + L-Glutamate + Ammonia <=> ADP + Orthophosphate + L-Glutamine (R00253, EC 6.3.1.2). Catalysed by glutamine synthetase: I3J27_17045, glnA (I3J27_21085), I3J27_37605.
- Acrylic acid <=> Propenoyl-CoA. Acetyl-CoA + Acrylic acid <=> Acetate + Propenoyl-CoA (R05509, EC 2.8.3.12). Catalysed by glutaconate CoA-transferase, subunit A: I3J27_36320; glutaconate CoA-transferase, subunit B: I3J27_36325.
- Acrylic acid <=> Acrylamide. Acrylic acid + Ammonia <=> Acrylamide + H2O (R05551, EC 3.5.1.4). Catalysed by amidase: I3J27_02835, I3J27_12580.
- Acrylamide <=> Acrylonitrile. Acrylamide <=> Acrylonitrile + H2O (R05379, EC 4.2.1.84). Catalysed by nitrile hydratase subunit alpha: nthA (I3J27_18935); nitrile hydratase subunit beta: nthB (I3J27_18930).
- 3-Oxoadipate <=> 2-Maleylacetate. 3-Oxoadipate + NAD+ <=> 2-Maleylacetate + NADH + H+ (R02988, EC 1.3.1.32). Catalysed by maleylacetate reductase: I3J27_13040, I3J27_38015.
- 3-Oxoadipate <=> 2-Maleylacetate. 3-Oxoadipate + NADP+ <=> 2-Maleylacetate + NADPH + H+ (R02989, EC 1.3.1.32). Catalysed by maleylacetate reductase: I3J27_13040, I3J27_38015.
- Methanethiol <=> Dimethyl sulfide. S-Adenosyl-L-methionine + Methanethiol <=> S-Adenosyl-L-homocysteine + Dimethyl sulfide (R11546, EC 2.1.1.334). Catalysed by methanethiol S-methyltransferase: I3J27_24750.
- Anthranilate <=> Anthraniloyl-CoA. ATP + Anthranilate + CoA <=> AMP + Diphosphate + Anthraniloyl-CoA (R00982, EC 6.2.1.32). Catalysed by 2-aminobenzoate-CoA ligase: I3J27_26360.
- Nitrogen <=> Ammonia. 16 ATP + Nitrogen + 8 Reduced ferredoxin + 8 H+ + 16 H2O <=> 16 Orthophosphate + 16 ADP + 8 Oxidized ferredoxin + 2 Ammonia + Hydrogen (R05185, EC 1.18.6.1). Catalysed by nitrogenase molybdenum-iron protein alpha chain: nifD; nitrogenase iron protein NifH: nifH; nitrogenase molybdenum-iron protein beta chain: nifK.
- Thiosulfate <=> Sulfite. Thiosulfate + Cyanide ion <=> Sulfite + Thiocyanate (R01931, EC 2.8.1.1). Catalysed by thiosulfate/3-mercaptopyruvate sulfurtransferase: sseA (I3J27_28945).
- Parapyruvate <=> Pyruvate. Parapyruvate <=> 2 Pyruvate (R00008, EC 4.1.3.17). Catalysed by 4-hydroxy-4-methyl-2-oxoglutarate aldolase: I3J27_15290.
- D-Glucose 1-phosphate <=> UDP-glucose. UTP + D-Glucose 1-phosphate <=> Diphosphate + UDP-glucose (R00289, EC 2.7.7.9). Catalysed by UTP--glucose-1-phosphate uridylyltransferase: galU (I3J27_35465).
- 4-Carboxy-4-hydroxy-2-oxoadipate <=> Pyruvate + Oxaloacetate. 4-Carboxy-4-hydroxy-2-oxoadipate <=> Oxaloacetate + Pyruvate (R00350, EC 4.1.3.17). Catalysed by 4-hydroxy-4-methyl-2-oxoglutarate aldolase: I3J27_15290.
- O-Phospho-L-serine <=> L-Serine. O-Phospho-L-serine + H2O <=> L-Serine + Orthophosphate (R00582, EC 3.1.3.3). Catalysed by phosphoserine phosphatase: serB (I3J27_27995).
- Ethanol <=> Acetaldehyde. Ethanol + NAD+ <=> Acetaldehyde + NADH + H+ (R00754, EC 1.1.1.1). Catalysed by S-(hydroxymethyl)glutathione dehydrogenase / alcohol dehydrogenase: I3J27_27105; alcohol dehydrogenase, propanol-preferring: I3J27_16650.
- D-Fructose 1-phosphate <=> Glycerone phosphate. D-Fructose 1-phosphate <=> Glycerone phosphate + D-Glyceraldehyde (R02568, EC 4.1.2.13). Catalysed by fructose-bisphosphate aldolase, class II: fba.
- beta-D-Glucose <=> D-Glucono-1,5-lactone. beta-D-Glucose + NAD+ <=> D-Glucono-1,5-lactone + NADH + H+ (R01520, EC 1.1.1.47). Catalysed by glucose 1-dehydrogenase: I3J27_31885.
- D-Glucono-1,5-lactone <=> D-Gluconic acid. D-Glucono-1,5-lactone + H2O <=> D-Gluconic acid (R01519, EC 3.1.1.17). Catalysed by gluconolactonase: I3J27_11095.
- beta-D-Glucose <=> D-Glucono-1,5-lactone. beta-D-Glucose + NADP+ <=> D-Glucono-1,5-lactone + NADPH + H+ (R01521, EC 1.1.1.47). Catalysed by glucose 1-dehydrogenase: I3J27_31885.
- beta-D-Glucose <=> beta-D-Glucose 6-phosphate. ATP + beta-D-Glucose <=> ADP + beta-D-Glucose 6-phosphate (R01600, EC 2.7.1.2). Catalysed by glucokinase: glk (I3J27_19355).
- alpha-D-Glucose <=> alpha-D-Glucose 6-phosphate. ATP + alpha-D-Glucose <=> ADP + alpha-D-Glucose 6-phosphate (R01786, EC 2.7.1.2). Catalysed by glucokinase: glk.
- D-Glucose 1-phosphate <=> alpha-D-Glucose 6-phosphate (R00959, EC 5.4.2.2). Catalysed by phosphoglucomutase: pgm (I3J27_08060).
- 4-Methoxybenzoate <=> 4-Hydroxybenzoate. 4-Methoxybenzoate + Reduced acceptor + Oxygen <=> 4-Hydroxybenzoate + Formaldehyde + Acceptor + H2O (R01306, EC 1.14.99.15). Catalysed by 4-methoxybenzoate monooxygenase (O-demethylating): I3J27_28330, I3J27_37730.
- Benzoyl phosphate <=> Benzoate. Benzoyl phosphate + H2O <=> Benzoate + Orthophosphate (R01421, EC 3.6.1.7). Catalysed by acylphosphatase: I3J27_22535.
- Pyridoxamine <=> Pyridoxal. Pyridoxamine + H2O + Oxygen <=> Pyridoxal + Ammonia + Hydrogen peroxide (R01710, EC 1.4.3.5). Catalysed by pyridoxamine 5'-phosphate oxidase: pdxH (I3J27_09465).
- Pyridoxine <=> Pyridoxal. Pyridoxine + Oxygen <=> Pyridoxal + Hydrogen peroxide (R01711, EC 1.4.3.5). Catalysed by pyridoxamine 5'-phosphate oxidase: pdxH.
- O-Phospho-L-homoserine <=> L-Threonine. O-Phospho-L-homoserine + H2O <=> L-Threonine + Orthophosphate (R01466, EC 4.2.3.1). Catalysed by threonine synthase: thrC (I3J27_03770).
- epsilon-Caprolactone <=> 6-Hydroxyhexanoic acid. epsilon-Caprolactone + H2O <=> 6-Hydroxyhexanoic acid (R03751, EC 3.1.1.17). Catalysed by gluconolactonase: I3J27_11095.
- N-Succinyl-LL-2,6-diaminoheptanedioate <=> LL-2,6-Diaminoheptanedioate. N-Succinyl-LL-2,6-diaminoheptanedioate + H2O <=> Succinate + LL-2,6-Diaminoheptanedioate (R02734, EC 3.5.1.18). Catalysed by succinyl-diaminopimelate desuccinylase: I3J27_33570.
- LL-2,6-Diaminoheptanedioate <=> meso-2,6-Diaminoheptanedioate (R02735, EC 5.1.1.7). Catalysed by diaminopimelate epimerase: dapF (I3J27_01825).
- meso-2,6-Diaminoheptanedioate <=> L-Lysine. meso-2,6-Diaminoheptanedioate <=> L-Lysine + CO2 (R00451, EC 4.1.1.20). Catalysed by diaminopimelate decarboxylase: lysA (I3J27_04645).
- 2-Carboxy-2,5-dihydro-5-oxofuran-2-acetate <=> 3-Carboxy-cis,cis-muconate (R03307, EC 5.5.1.2). Catalysed by 3-carboxy-cis,cis-muconate cycloisomerase: I3J27_03980, I3J27_24415.
- 2-Carboxy-2,5-dihydro-5-oxofuran-2-acetate <=> 2-Oxo-2,3-dihydrofuran-5-acetate. 2-Carboxy-2,5-dihydro-5-oxofuran-2-acetate <=> 2-Oxo-2,3-dihydrofuran-5-acetate + CO2 (R03470, EC 4.1.1.44). Catalysed by 4-carboxymuconolactone decarboxylase: I3J27_02675, I3J27_03500, I3J27_04655, I3J27_24425, I3J27_37885.
- D-Allose 6-phosphate <=> D-Allulose 6-phosphate (R09030, EC 5.3.1.6). Catalysed by ribose 5-phosphate isomerase B: rpiB.
- Geranoyl-CoA <=> 3-(4-Methylpent-3-en-1-yl)pent-2-enedioyl-CoA. ATP + Geranoyl-CoA + HCO3- <=> ADP + Orthophosphate + 3-(4-Methylpent-3-en-1-yl)pent-2-enedioyl-CoA (R03494, EC 6.4.1.5). Catalysed by geranyl-CoA carboxylase alpha subunit: I3J27_38050.
- 3-Hydroxy-3-(4-methylpent-3-en-1-yl)glutaryl-CoA <=> 7-Methyl-3-oxo-6-octenoyl-CoA. 3-Hydroxy-3-(4-methylpent-3-en-1-yl)glutaryl-CoA <=> 7-Methyl-3-oxo-6-octenoyl-CoA + Acetate (R08090, EC 4.1.3.4). Catalysed by hydroxymethylglutaryl-CoA lyase: I3J27_12130, I3J27_18480.
- (2E)-5-Methylhexa-2,4-dienoyl-CoA <=> 3-Hydroxy-5-methylhex-4-enoyl-CoA. (2E)-5-Methylhexa-2,4-dienoyl-CoA + H2O <=> 3-Hydroxy-5-methylhex-4-enoyl-CoA (R08093, EC 4.2.1.17). Catalysed by enoyl-CoA hydratase: I3J27_11535; 3-hydroxyacyl-CoA dehydrogenase / enoyl-CoA hydratase / 3-hydroxybutyryl-CoA epimerase: I3J27_03640, I3J27_08270.
- 3-Hydroxy-5-methylhex-4-enoyl-CoA <=> 5-Methyl-3-oxo-4-hexenoyl-CoA. 3-Hydroxy-5-methylhex-4-enoyl-CoA + NAD+ <=> 5-Methyl-3-oxo-4-hexenoyl-CoA + NADH + H+ (R08094, EC 1.1.1.35). Catalysed by 3-hydroxyacyl-CoA dehydrogenase / enoyl-CoA hydratase / 3-hydroxybutyryl-CoA epimerase: I3J27_03640, I3J27_08270.
- (S)-Mandelate <=> (R)-Mandelate (R03791, EC 5.1.2.2). Catalysed by mandelate racemase: I3J27_05255.
- 4-Hydroxyphenylglyoxylate <=> 4-Hydroxybenzaldehyde. 4-Hydroxyphenylglyoxylate <=> 4-Hydroxybenzaldehyde + CO2 (R02672, EC 4.1.1.7). Catalysed by benzoylformate decarboxylase: mdlC (I3J27_06585).
- (S)-4-Hydroxymandelate <=> (R)-4-Hydroxymandelate (R04161, EC 5.1.2.2). Catalysed by mandelate racemase: I3J27_05255.
- 2-Chloromaleylacetate <=> 2-Maleylacetate. 2-Chloromaleylacetate + NADH <=> 2-Maleylacetate + NAD+ + Cl- (R05355, EC 1.3.1.32). Catalysed by maleylacetate reductase: I3J27_13040, I3J27_38015.
- 2,3,4,5-Tetrahydrodipicolinate <=> (2S,4S)-4-Hydroxy-2,3,4,5-tetrahydrodipicolinate. 2,3,4,5-Tetrahydrodipicolinate + NAD+ + H2O <=> (2S,4S)-4-Hydroxy-2,3,4,5-tetrahydrodipicolinate + NADH + H+ (R04198, EC 1.17.1.8). Catalysed by 4-hydroxy-tetrahydrodipicolinate reductase: dapB (I3J27_00745).
- 2,3,4,5-Tetrahydrodipicolinate <=> (2S,4S)-4-Hydroxy-2,3,4,5-tetrahydrodipicolinate. 2,3,4,5-Tetrahydrodipicolinate + NADP+ + H2O <=> (2S,4S)-4-Hydroxy-2,3,4,5-tetrahydrodipicolinate + NADPH + H+ (R04199, EC 1.17.1.8). Catalysed by 4-hydroxy-tetrahydrodipicolinate reductase: dapB.
- 3-Chloro-cis,cis-muconate <=> Protoanemonin. 3-Chloro-cis,cis-muconate <=> Protoanemonin + Hydrochloric acid + CO2 (R05390, EC 5.5.1.1). Catalysed by muconate cycloisomerase: I3J27_32585, I3J27_37075.
- 2-Pyrone-4,6-dicarboxylate <=> (1E)-4-Oxobut-1-ene-1,2,4-tricarboxylate. 2-Pyrone-4,6-dicarboxylate + H2O <=> (1E)-4-Oxobut-1-ene-1,2,4-tricarboxylate (R04277, EC 3.1.1.57). Catalysed by 2-pyrone-4,6-dicarboxylate lactonase: I3J27_15270, I3J27_15275, I3J27_36535.
- 2-Bromomaleylacetate <=> 2-Maleylacetate. 2-Bromomaleylacetate + NADH + H+ <=> 2-Maleylacetate + NAD+ + Bromide (R07781, EC 1.3.1.32). Catalysed by maleylacetate reductase: I3J27_13040, I3J27_38015.
- 2,3,4,5-Tetrahydrodipicolinate <=> N-Succinyl-2-L-amino-6-oxoheptanedioate. Succinyl-CoA + 2,3,4,5-Tetrahydrodipicolinate + H2O <=> CoA + N-Succinyl-2-L-amino-6-oxoheptanedioate (R04365, EC 2.3.1.117). Catalysed by 2,3,4,5-tetrahydropyridine-2,6-dicarboxylate N-succinyltransferase: dapD (I3J27_13630), dapD (I3J27_36985).
- N-Succinyl-LL-2,6-diaminoheptanedioate <=> N-Succinyl-2-L-amino-6-oxoheptanedioate. N-Succinyl-LL-2,6-diaminoheptanedioate + 2-Oxoglutarate <=> N-Succinyl-2-L-amino-6-oxoheptanedioate + L-Glutamate (R04475, EC 2.6.1.17). Catalysed by N-succinyldiaminopimelate aminotransferase: I3J27_15070.
- 3-Sulfocatechol <=> 2-Hydroxymuconate. 3-Sulfocatechol + Oxygen + H2O <=> 2-Hydroxymuconate + Sulfite (R07795, EC 1.13.11.2). Catalysed by catechol 2,3-dioxygenase: I3J27_06450, I3J27_37890.
- Ethanol <=> Acetaldehyde. Ethanol + 2 Ferricytochrome c <=> 2 Ferrocytochrome c + Acetaldehyde + 2 H+ (R05198, EC 1.1.2.8). Catalysed by alcohol dehydrogenase (cytochrome c): I3J27_27060, I3J27_27130.
- 2-Chloroethanol <=> Chloroacetaldehyde. 2-Chloroethanol + 2 Ferricytochrome c <=> Chloroacetaldehyde + 2 Ferrocytochrome c + 2 H+ (R05285, EC 1.1.2.8). Catalysed by alcohol dehydrogenase (cytochrome c): I3J27_27060, I3J27_27130.
- Chloroacetaldehyde <=> Chloroacetic acid. Chloroacetaldehyde + NAD+ + H2O <=> Chloroacetic acid + NADH + H+ (R05286, EC 1.2.1.3). Catalysed by aldehyde dehydrogenase (NAD+): I3J27_14920.
- 4-Methylmuconolactone <=> 3-Methyl-cis,cis-hexadienedioate (R05300, EC 5.5.1.1). Catalysed by muconate cycloisomerase: I3J27_32585, I3J27_37075.
- trans-3-Chloro-2-propene-1-ol <=> trans-3-Chloroallyl aldehyde. trans-3-Chloro-2-propene-1-ol + NAD+ <=> trans-3-Chloroallyl aldehyde + NADH + H+ (R05233, EC 1.1.1.1). Catalysed by S-(hydroxymethyl)glutathione dehydrogenase / alcohol dehydrogenase: I3J27_27105; alcohol dehydrogenase, propanol-preferring: I3J27_16650.
- trans-3-Chloroallyl aldehyde <=> trans-3-Chloroacrylic acid. trans-3-Chloroallyl aldehyde + H2O <=> trans-3-Chloroacrylic acid + 2 H+ (R05237, EC 1.2.1.3). Catalysed by aldehyde dehydrogenase (NAD+): I3J27_14920.
- cis-3-Chloro-2-propene-1-ol <=> cis-3-Chloroallyl aldehyde. cis-3-Chloro-2-propene-1-ol + NAD+ <=> cis-3-Chloroallyl aldehyde + NADH + H+ (R05234, EC 1.1.1.1). Catalysed by S-(hydroxymethyl)glutathione dehydrogenase / alcohol dehydrogenase: I3J27_27105; alcohol dehydrogenase, propanol-preferring: I3J27_16650.
- cis-3-Chloroallyl aldehyde <=> cis-3-Chloroacrylic acid. cis-3-Chloroallyl aldehyde + H2O <=> cis-3-Chloroacrylic acid + 2 H+ (R05238, EC 1.2.1.3). Catalysed by aldehyde dehydrogenase (NAD+): I3J27_14920.
- 3-Vinylcatechol <=> 2-Hydroxy-6-oxoocta-2,4,7-trienoate. 3-Vinylcatechol + Oxygen <=> 2-Hydroxy-6-oxoocta-2,4,7-trienoate (R05404, EC 1.13.11.2). Catalysed by catechol 2,3-dioxygenase: I3J27_06450, I3J27_37890.
- Phenylpropanoate <=> cis-3-(Carboxy-ethyl)-3,5-cyclo-hexadiene-1,2-diol. Phenylpropanoate + Oxygen + NADH + H+ <=> cis-3-(Carboxy-ethyl)-3,5-cyclo-hexadiene-1,2-diol + NAD+ (R06782, EC 1.14.12.19). Catalysed by 3-phenylpropionate/trans-cinnamate dioxygenase ferredoxin reductase component: I3J27_10515, I3J27_30120.
- 4-Chlorocatechol <=> 3-Chloro-cis,cis-muconate. 4-Chlorocatechol + Oxygen <=> 3-Chloro-cis,cis-muconate (R04258, EC 1.13.11.1). Catalysed by catechol 1,2-dioxygenase: I3J27_38375.
- 4-Chlorocatechol <=> 5-Chloro-2-hydroxymuconic semialdehyde. 4-Chlorocatechol + Oxygen <=> 5-Chloro-2-hydroxymuconic semialdehyde (R05406, EC 1.13.11.2). Catalysed by catechol 2,3-dioxygenase: I3J27_06450, I3J27_37890.
- Urea-1-carboxylate <=> CO2. Urea-1-carboxylate + H2O <=> 2 CO2 + 2 Ammonia (R00005, EC 3.5.1.54). Catalysed by allophanate hydrolase: atzF (I3J27_37750).
- D-Mannonate <=> 2-Dehydro-3-deoxy-D-gluconate. D-Mannonate <=> 2-Dehydro-3-deoxy-D-gluconate + H2O (R05606, EC 4.2.1.8). Catalysed by mannonate dehydratase: uxuA (I3J27_29725).
- 2,5-Dichloro-4-oxohex-2-enedioate <=> 2-Chloro-3-oxoadipate. 2,5-Dichloro-4-oxohex-2-enedioate + 2 NADH + 2 H+ <=> 2-Chloro-3-oxoadipate + Hydrochloric acid + 2 NAD+ (R06848, EC 1.3.1.32). Catalysed by maleylacetate reductase: I3J27_13040, I3J27_38015.
- 1-Hydroxymethylnaphthalene <=> 1-Naphthaldehyde. 1-Hydroxymethylnaphthalene + NAD+ <=> 1-Naphthaldehyde + NADH + H+ (R06917, EC 1.1.1.1). Catalysed by S-(hydroxymethyl)glutathione dehydrogenase / alcohol dehydrogenase: I3J27_27105; alcohol dehydrogenase, propanol-preferring: I3J27_16650.
- (2-Naphthyl)methanol <=> 2-Naphthaldehyde. (2-Naphthyl)methanol + NAD+ <=> 2-Naphthaldehyde + NADH + H+ (R06927, EC 1.1.1.1). Catalysed by S-(hydroxymethyl)glutathione dehydrogenase / alcohol dehydrogenase: I3J27_27105; alcohol dehydrogenase, propanol-preferring: I3J27_16650.
- Phenylacetonitrile <=> 2-Phenylacetamide. Phenylacetonitrile + H2O <=> 2-Phenylacetamide (R07854, EC 4.2.1.84). Catalysed by nitrile hydratase subunit alpha: nthA; nitrile hydratase subunit beta: nthB.
- 2-Phenylacetamide <=> Phenylacetic acid. 2-Phenylacetamide + H2O <=> Phenylacetic acid + Ammonia (R02540, EC 3.5.1.4). Catalysed by amidase: I3J27_02835, I3J27_12580.
- Phenylacetonitrile <=> Phenylacetic acid. Phenylacetonitrile + 2 H2O <=> Phenylacetic acid + Ammonia (R07855, EC 3.5.5.1). Catalysed by nitrilase: I3J27_13605.
- alpha-Oxo-benzeneacetic acid <=> Benzaldehyde. alpha-Oxo-benzeneacetic acid <=> Benzaldehyde + CO2 (R01764, EC 4.1.1.7). Catalysed by benzoylformate decarboxylase: mdlC.
- Bromoxynil <=> 3,5-Dibromo-4-hydroxybenzamide. Bromoxynil + H2O <=> 3,5-Dibromo-4-hydroxybenzamide (R07780, EC 4.2.1.84). Catalysed by nitrile hydratase subunit alpha: nthA; nitrile hydratase subunit beta: nthB.
- 3-Hydroxy-5-oxohexanoate <=> 3-Hydroxy-5-oxohexanoyl-CoA. 3-Hydroxy-5-oxohexanoate + Acetyl-CoA <=> 3-Hydroxy-5-oxohexanoyl-CoA + Acetate (R07832, EC 2.8.3.8). Catalysed by acetate CoA/acetoacetate CoA-transferase alpha subunit: I3J27_19250; acetate CoA/acetoacetate CoA-transferase beta subunit: I3J27_19255.
- Benzonitrile <=> Benzoate. Benzonitrile + 2 H2O <=> Benzoate + Ammonia (R05591, EC 3.5.5.1). Catalysed by nitrilase: I3J27_13605.
- Benzonitrile <=> Benzamide. Benzonitrile + H2O <=> Benzamide (R05596, EC 4.2.1.84). Catalysed by nitrile hydratase subunit alpha: nthA; nitrile hydratase subunit beta: nthB.
- Benzamide <=> Benzoate. Benzamide + H2O <=> Benzoate + Ammonia (R05590, EC 3.5.1.4). Catalysed by amidase: I3J27_02835, I3J27_12580.
- 2,4-Diamino-6-nitrotoluene <=> 2,4-Diamino-6-hydroxylaminotoluene (R08034, EC 1.12.99.6). Catalysed by hydrogenase small subunit: I3J27_32710.
- 3-Fluorocatechol <=> 2-Fluoro-cis,cis-muconate. 3-Fluorocatechol + Oxygen <=> 2-Fluoro-cis,cis-muconate (R08114, EC 1.13.11.1). Catalysed by catechol 1,2-dioxygenase: I3J27_38375.
- 4-Fluorocatechol <=> 3-Fluoro-cis,cis-muconate. 4-Fluorocatechol + Oxygen <=> 3-Fluoro-cis,cis-muconate (R08115, EC 1.13.11.1). Catalysed by catechol 1,2-dioxygenase: I3J27_38375.
- 3-Fluoro-cis,cis-muconate <=> 4-Fluoromuconolactone (R08116, EC 5.5.1.1). Catalysed by muconate cycloisomerase: I3J27_32585, I3J27_37075.
- Tetrachlorocatechol <=> Tetrachloro-cis,cis-muconate. Tetrachlorocatechol + Oxygen <=> Tetrachloro-cis,cis-muconate (R09134, EC 1.13.11.1). Catalysed by catechol 1,2-dioxygenase: I3J27_38375.
- 2,3,5-Trichloromaleylacetate <=> 2,4-Dichloro-3-oxoadipate. 2,3,5-Trichloromaleylacetate + 2 NADH + 2 H+ <=> 2,4-Dichloro-3-oxoadipate + 2 NAD+ + Hydrochloric acid (R09137, EC 1.3.1.32). Catalysed by maleylacetate reductase: I3J27_13040, I3J27_38015.
- 2,3,5-Trichloromaleylacetate <=> 2,4-Dichloro-3-oxoadipate. 2,3,5-Trichloromaleylacetate + 2 NADPH + 2 H+ <=> 2,4-Dichloro-3-oxoadipate + 2 NADP+ + Hydrochloric acid (R09138, EC 1.3.1.32). Catalysed by maleylacetate reductase: I3J27_13040, I3J27_38015.
- 2-Chloro-5-methylmaleylacetate <=> 5-Methylmaleylacetate. 2-Chloro-5-methylmaleylacetate + NADH + H+ <=> 5-Methylmaleylacetate + NAD+ + Hydrochloric acid (R09223, EC 1.3.1.32). Catalysed by maleylacetate reductase: I3J27_13040, I3J27_38015.
- 5-Methylmaleylacetate <=> 2-Methyl-3-oxoadipate. 5-Methylmaleylacetate + NADH + H+ <=> 2-Methyl-3-oxoadipate + NAD+ (R09224, EC 1.3.1.32). Catalysed by maleylacetate reductase: I3J27_13040, I3J27_38015.
- Methanesulfonic acid <=> Sulfite. Methanesulfonic acid + Reduced FMN + Oxygen <=> FMN + Sulfite + H2O + Formaldehyde (R10206, EC 1.14.14.34, 1.14.14.5). Catalysed by alkanesulfonate monooxygenase: ssuD (I3J27_31060).
- 2,5-Furandicarboxylate <=> 2-Furoate. 2,5-Furandicarboxylate <=> 2-Furoate + CO2 (R10213). Catalysed by 2,5-furandicarboxylate decarboxylase 1: I3J27_12845.

[Other genes on the map]
- I3J27_25410: (2Fe-2S)-binding protein [K04755]
- sfnG (I3J27_33200): dimethylsulfone monooxygenase [K17228; EC 1.14.14.35]
- I3J27_23365: 3-keto-5-aminohexanoate cleavage protein [K27848; EC 2.3.1.318]

[Modules complete in this genome]
- Pentose phosphate pathway, oxidative phase, glucose-6P => ribulose-5P (M00006)
- Pentose phosphate pathway, non-oxidative phase, fructose-6P => ribose-5P (M00007)
- Assimilatory sulfate reduction, sulfate => H2S (M00176)
- Denitrification, nitrate => nitrogen (M00529)
- Sulfur oxidation, SOX system, thiosulfate => sulfate (M00595)
- CAM (Crassulacean acid metabolism), dark (M00168)
- CAM (Crassulacean acid metabolism), light (M00169)
- Nitrogen fixation, nitrogen => ammonia (M00175)
